Path2Models BMID000000141040: Polycyclic aromatic hydrocarbon degradation
Organism: Salinibacter ruber (strain DSM 13855 / M31)
3 reactions and 2 genes.
The model assigns no subsystems; reactions are grouped by the KEGG pathway of their KEGG reaction, so a group may be only a fragment of its pathway. Arrows are two-way because the pipeline did not curate directions.

1. R05657 (MNXR59905_i), EC 2.1.1.-
   1-phenanthrol + CH3-R <=> L-argininium(1+) + 1-methoxyphenanthrene  (intracellular)
   Genes: SRU_1592 or SRU_2416
   KEGG R05657

2. R09180 (MNXR61052_i), EC 2.1.1.-
   CH3-R + 1-Hydroxy-6-methoxypyrene <=> 1,6-Dimethoxypyrene + L-argininium(1+)  (intracellular)
   Genes: SRU_1592 or SRU_2416
   KEGG R09180

3. R09177 (MNXR18659_i), EC 2.1.1.-
   H(+) + S-adenosyl-L-homocysteine + 1-Methoxypyrene <=> S-adenosyl-L-methionine + 1-Hydroxypyrene  (intracellular)
   Genes: SRU_1592 or SRU_2416
   KEGG R09177

Genes: SRU_1592, SRU_2416